Pathway: Lipoic acid metabolism - Burkholderia mallei FMH 23344
KEGG pathway bmaf00785
Organism: Burkholderia mallei FMH 23344 (Prokaryotes > Bacteria > Betaproteobacteria > Burkholderia)
Derived from the reference map by orthology, which does not show that the pathway is active here.
Class: Metabolism > Metabolism of cofactors and vitamins

## Pyruvate oxidation, pyruvate => acetyl-CoA (module M00307, complete in this genome)
Step 1: Pyruvate + Thiamin diphosphate => 2-(alpha-Hydroxyethyl)thiamine diphosphate. Pyruvate + Thiamin diphosphate <=> 2-(alpha-Hydroxyethyl)thiamine diphosphate + CO2 (R00014, EC 1.2.4.1). Catalysed by pyruvate dehydrogenase E1 component: aceE (DM51_1410), aceE (DM51_3430).
Step 2: 2-(alpha-Hydroxyethyl)thiamine diphosphate + Enzyme N6-(lipoyl)lysine <=> [Dihydrolipoyllysine-residue acetyltransferase] S-acetyldihydrolipoyllysine + Thiamin diphosphate (R03270, EC 1.2.4.1). Catalysed by pyruvate dehydrogenase E1 component: aceE.
Step 3: [Dihydrolipoyllysine-residue acetyltransferase] S-acetyldihydrolipoyllysine => Acetyl-CoA + Enzyme N6-(dihydrolipoyl)lysine. Acetyl-CoA + Enzyme N6-(dihydrolipoyl)lysine <=> CoA + [Dihydrolipoyllysine-residue acetyltransferase] S-acetyldihydrolipoyllysine (R02569, EC 2.3.1.12). Catalysed by pyruvate dehydrogenase E2 component (dihydrolipoyllysine-residue acetyltransferase): aceF (DM51_1409).
Alternative to steps 1-3: Pyruvate => Acetyl-CoA. Pyruvate + CoA + NAD+ <=> Acetyl-CoA + CO2 + NADH + H+ (R00209, EC 1.2.1.104). Catalysed by pyruvate dehydrogenase E1 component: aceE; dihydrolipoyl dehydrogenase: lpdA (DM51_790), lpdA (DM51_1408), lpdA (DM51_3685); pyruvate dehydrogenase E2 component (dihydrolipoyllysine-residue acetyltransferase): aceF.
Step 4: Enzyme N6-(dihydrolipoyl)lysine <=> Enzyme N6-(lipoyl)lysine. Enzyme N6-(dihydrolipoyl)lysine + NAD+ <=> Enzyme N6-(lipoyl)lysine + NADH + H+ (R07618, EC 1.8.1.4). Catalysed by dihydrolipoyl dehydrogenase: lpdA.

## Lipoic acid biosynthesis, plants and bacteria, octanoyl-ACP => dihydrolipoyl-E2/H (module M00881, complete in this genome)
Step 1: Octanoyl-[acp] => [Lipoyl-carrier protein E2]-N6-octanoyl-L-lysine. Octanoyl-[acp] + Lipoyl-carrier protein E2 <=> [Lipoyl-carrier protein E2]-N6-octanoyl-L-lysine + Acyl-carrier protein (R12427, EC 2.3.1.181). Catalysed by lipoyl(octanoyl) transferase: lipB (DM51_3033).
Step 2: [Lipoyl-carrier protein E2]-N6-octanoyl-L-lysine => Enzyme N6-(dihydrolipoyl)lysine. [Lipoyl-carrier protein E2]-N6-octanoyl-L-lysine + [Fe-S] cluster scaffold protein carrying a [4Fe-4S]2+ cluster + 2 S-Adenosyl-L-methionine + 2 Reduced [2Fe-2S] ferredoxin + 8 H+ <=> Enzyme N6-(dihydrolipoyl)lysine + [Fe-S] cluster scaffold protein + 2 Hydrogen sulfide + 4 Fe2+ + 2 L-Methionine + 2 5'-Deoxyadenosine + 2 Oxidized [2Fe-2S] ferredoxin (R12423, EC 2.8.1.8). Catalysed by lipoyl synthase: lipA (DM51_3032).
Step 3: From the substrate of step 1: Octanoyl-[acp] => [Glycine cleavage system H]-N6-octanoyl-L-lysine. Octanoyl-[acp] + Glycine cleavage system H <=> [Glycine cleavage system H]-N6-octanoyl-L-lysine + Acyl-carrier protein (R12428, EC 2.3.1.181). Catalysed by lipoyl(octanoyl) transferase: lipB.
Step 4: [Glycine cleavage system H]-N6-octanoyl-L-lysine => Dihydrolipoylprotein. [Glycine cleavage system H]-N6-octanoyl-L-lysine + [Fe-S] cluster scaffold protein carrying a [4Fe-4S]2+ cluster + 2 S-Adenosyl-L-methionine + 2 Reduced [2Fe-2S] ferredoxin + 8 H+ <=> Dihydrolipoylprotein + [Fe-S] cluster scaffold protein + 2 Hydrogen sulfide + 4 Fe2+ + 2 L-Methionine + 2 5'-Deoxyadenosine + 2 Oxidized [2Fe-2S] ferredoxin (R12424, EC 2.8.1.8). Catalysed by lipoyl synthase: lipA.

## Glycine cleavage system (module M00621, complete in this genome)
Step 1: Glycine + Lipoylprotein <=> [Protein]-S8-aminomethyldihydrolipoyllysine + CO2 (R03425, EC 1.4.4.2). Catalysed by glycine cleavage system P protein (glycine dehydrogenase): gcvP (DM51_2604).
Step 2: [Protein]-S8-aminomethyldihydrolipoyllysine + Tetrahydrofolate <=> Dihydrolipoylprotein + 5,10-Methylenetetrahydrofolate + Ammonia (R04125, EC 2.1.2.10). Catalysed by glycine cleavage system T protein (aminomethyltransferase): gcvT (DM51_2606).
Step 3: Dihydrolipoylprotein <=> Lipoylprotein. Dihydrolipoylprotein + NAD+ <=> Lipoylprotein + NADH + H+ (R03815, EC 1.8.1.4). Catalysed by dihydrolipoyl dehydrogenase: lpdA.
Step 4: From the substrate of step 2: Glycine + Tetrahydrofolate => Ammonia + 5,10-Methylenetetrahydrofolate. Glycine + Tetrahydrofolate + NAD+ <=> 5,10-Methylenetetrahydrofolate + Ammonia + CO2 + NADH + H+ (R01221, EC 1.4.1.27). Catalysed by glycine cleavage system P protein (glycine dehydrogenase): gcvP; dihydrolipoyl dehydrogenase: lpdA; glycine cleavage system T protein (aminomethyltransferase): gcvT; glycine cleavage system H protein: gcvH (DM51_2605).

## Further reactions
Links Enzyme N6-(dihydrolipoyl)lysine + 2-Methylpropanoyl-CoA and [Dihydrolipoyllysine-residue (2-methylpropanoyl)transferase] S-(2-methylpropanoyl)dihydrolipoyllysine. 2-Methylpropanoyl-CoA + Enzyme N6-(dihydrolipoyl)lysine <=> CoA + [Dihydrolipoyllysine-residue (2-methylpropanoyl)transferase] S-(2-methylpropanoyl)dihydrolipoyllysine (R02662, EC 2.3.1.168). Catalysed by 2-oxoisovalerate dehydrogenase E2 component (dihydrolipoyl transacylase): bkdB (DM51_3686).
Links Enzyme N6-(dihydrolipoyl)lysine + (S)-2-Methylbutanoyl-CoA and [Dihydrolipoyllysine-residue (2-methylpropanoyl)transferase] S-(2-methylbutanoyl)dihydrolipoyllysine. (S)-2-Methylbutanoyl-CoA + Enzyme N6-(dihydrolipoyl)lysine <=> CoA + [Dihydrolipoyllysine-residue (2-methylpropanoyl)transferase] S-(2-methylbutanoyl)dihydrolipoyllysine (R03174, EC 2.3.1.168). Catalysed by 2-oxoisovalerate dehydrogenase E2 component (dihydrolipoyl transacylase): bkdB.
Links Enzyme N6-(dihydrolipoyl)lysine + 3-Methylbutanoyl-CoA and [Dihydrolipoyllysine-residue (2-methylpropanoyl)transferase] S-(3-methylbutanoyl)dihydrolipoyllysine. 3-Methylbutanoyl-CoA + Enzyme N6-(dihydrolipoyl)lysine <=> CoA + [Dihydrolipoyllysine-residue (2-methylpropanoyl)transferase] S-(3-methylbutanoyl)dihydrolipoyllysine (R04097, EC 2.3.1.168). Catalysed by 2-oxoisovalerate dehydrogenase E2 component (dihydrolipoyl transacylase): bkdB.
2-Oxoglutarate + Thiamin diphosphate => 3-Carboxy-1-hydroxypropyl-ThPP. 2-Oxoglutarate + Thiamin diphosphate <=> 3-Carboxy-1-hydroxypropyl-ThPP + CO2 (R00621, EC 1.2.4.2). Catalysed by 2-oxoglutarate dehydrogenase E1 component: sucA (DM51_792).
3-Carboxy-1-hydroxypropyl-ThPP + Enzyme N6-(lipoyl)lysine <=> [Dihydrolipoyllysine-residue succinyltransferase] S-succinyldihydrolipoyllysine + Thiamin diphosphate (R03316, EC 1.2.4.2). Catalysed by 2-oxoglutarate dehydrogenase E1 component: sucA.
Links Thiamin diphosphate + 3-Methyl-2-oxobutanoic acid and 2-Methyl-1-hydroxypropyl-ThPP. 3-Methyl-2-oxobutanoic acid + Thiamin diphosphate <=> 2-Methyl-1-hydroxypropyl-ThPP + CO2 (R07599, EC 1.2.4.4). Catalysed by 2-oxoisovalerate dehydrogenase E1 component subunit alpha: bkdA1 (DM51_3688); 2-oxoisovalerate dehydrogenase E1 component subunit beta: bkdA2 (DM51_3687).
Links 2-Methyl-1-hydroxypropyl-ThPP + Enzyme N6-(lipoyl)lysine and Thiamin diphosphate + [Dihydrolipoyllysine-residue (2-methylpropanoyl)transferase] S-(2-methylpropanoyl)dihydrolipoyllysine. 2-Methyl-1-hydroxypropyl-ThPP + Enzyme N6-(lipoyl)lysine <=> [Dihydrolipoyllysine-residue (2-methylpropanoyl)transferase] S-(2-methylpropanoyl)dihydrolipoyllysine + Thiamin diphosphate (R07600, EC 1.2.4.4). Catalysed by 2-oxoisovalerate dehydrogenase E1 component subunit alpha: bkdA1; 2-oxoisovalerate dehydrogenase E1 component subunit beta: bkdA2.
Links Thiamin diphosphate + 4-Methyl-2-oxopentanoate and 3-Methyl-1-hydroxybutyl-ThPP. 4-Methyl-2-oxopentanoate + Thiamin diphosphate <=> 3-Methyl-1-hydroxybutyl-ThPP + CO2 (R07601, EC 1.2.4.4). Catalysed by 2-oxoisovalerate dehydrogenase E1 component subunit alpha: bkdA1; 2-oxoisovalerate dehydrogenase E1 component subunit beta: bkdA2.
Links 3-Methyl-1-hydroxybutyl-ThPP + Enzyme N6-(lipoyl)lysine and Thiamin diphosphate + [Dihydrolipoyllysine-residue (2-methylpropanoyl)transferase] S-(3-methylbutanoyl)dihydrolipoyllysine. 3-Methyl-1-hydroxybutyl-ThPP + Enzyme N6-(lipoyl)lysine <=> [Dihydrolipoyllysine-residue (2-methylpropanoyl)transferase] S-(3-methylbutanoyl)dihydrolipoyllysine + Thiamin diphosphate (R07602, EC 1.2.4.4). Catalysed by 2-oxoisovalerate dehydrogenase E1 component subunit alpha: bkdA1; 2-oxoisovalerate dehydrogenase E1 component subunit beta: bkdA2.
Links Thiamin diphosphate + (S)-3-Methyl-2-oxopentanoic acid and 2-Methyl-1-hydroxybutyl-ThPP. (S)-3-Methyl-2-oxopentanoic acid + Thiamin diphosphate <=> 2-Methyl-1-hydroxybutyl-ThPP + CO2 (R07603, EC 1.2.4.4). Catalysed by 2-oxoisovalerate dehydrogenase E1 component subunit alpha: bkdA1; 2-oxoisovalerate dehydrogenase E1 component subunit beta: bkdA2.
Links 2-Methyl-1-hydroxybutyl-ThPP + Enzyme N6-(lipoyl)lysine and Thiamin diphosphate + [Dihydrolipoyllysine-residue (2-methylpropanoyl)transferase] S-(2-methylbutanoyl)dihydrolipoyllysine. 2-Methyl-1-hydroxybutyl-ThPP + Enzyme N6-(lipoyl)lysine <=> [Dihydrolipoyllysine-residue (2-methylpropanoyl)transferase] S-(2-methylbutanoyl)dihydrolipoyllysine + Thiamin diphosphate (R07604, EC 1.2.4.4). Catalysed by 2-oxoisovalerate dehydrogenase E1 component subunit alpha: bkdA1; 2-oxoisovalerate dehydrogenase E1 component subunit beta: bkdA2.
[Dihydrolipoyllysine-residue succinyltransferase] S-glutaryldihydrolipoyllysine => Enzyme N6-(dihydrolipoyl)lysine + Glutaryl-CoA. Glutaryl-CoA + Enzyme N6-(dihydrolipoyl)lysine <=> CoA + [Dihydrolipoyllysine-residue succinyltransferase] S-glutaryldihydrolipoyllysine (R02571, EC 2.3.1.61). Catalysed by 2-oxoglutarate dehydrogenase E2 component (dihydrolipoamide succinyltransferase): sucB (DM51_791).
[Dihydrolipoyllysine-residue succinyltransferase] S-succinyldihydrolipoyllysine => Succinyl-CoA + Enzyme N6-(dihydrolipoyl)lysine. Succinyl-CoA + Enzyme N6-(dihydrolipoyl)lysine <=> CoA + [Dihydrolipoyllysine-residue succinyltransferase] S-succinyldihydrolipoyllysine (R02570, EC 2.3.1.61). Catalysed by 2-oxoglutarate dehydrogenase E2 component (dihydrolipoamide succinyltransferase): sucB.

## Modules complete in this genome
Glycine cleavage system (M00621)
Pyruvate oxidation, pyruvate => acetyl-CoA (M00307)
Lipoic acid biosynthesis, plants and bacteria, octanoyl-ACP => dihydrolipoyl-E2/H (M00881)
